A KEGG organism pathway
Organism: Arthrobacter sp. MN05-02 (Prokaryotes > Bacteria > Actinomycetota > Arthrobacter)
Projected from a reference pathway through KEGG orthologs, so not all of it need apply to this organism.
Only part of this genome's gene assignments is listed here.

[Reaction sequence 1 (genes listed for only part of it)]
1) Phosphoenolpyruvate + D-Erythrose 4-phosphate => 2-Dehydro-3-deoxy-D-arabino-heptonate 7-phosphate. Phosphoenolpyruvate + D-Erythrose 4-phosphate + H2O <=> 2-Dehydro-3-deoxy-D-arabino-heptonate 7-phosphate + Orthophosphate (R01826, EC 2.5.1.54). Catalysed by 3-deoxy-7-phosphoheptulonate synthase: MN0502_13280.
2) 2-Dehydro-3-deoxy-D-arabino-heptonate 7-phosphate => 3-Dehydroquinate. 2-Dehydro-3-deoxy-D-arabino-heptonate 7-phosphate <=> 3-Dehydroquinate + Orthophosphate (R03083, EC 4.2.3.4). Catalysed by 3-dehydroquinate synthase: aroB (MN0502_18150).
3) 3-Dehydroquinate <=> 3-Dehydroshikimate. 3-Dehydroquinate <=> 3-Dehydroshikimate + H2O (R03084, EC 4.2.1.10). Catalysed by 3-dehydroquinate dehydratase II: aroQ (MN0502_28060).
4) 3-Dehydroshikimate <=> Shikimate. Reaction R02413.
5) Shikimate => Shikimate 3-phosphate. ATP + Shikimate <=> ADP + Shikimate 3-phosphate (R02412, EC 2.7.1.71). Catalysed by shikimate kinase: aroK (MN0502_18160).
6) Shikimate 3-phosphate <=> 5-O-(1-Carboxyvinyl)-3-phosphoshikimate. Phosphoenolpyruvate + Shikimate 3-phosphate <=> Orthophosphate + 5-O-(1-Carboxyvinyl)-3-phosphoshikimate (R03460, EC 2.5.1.19). Catalysed by 3-phosphoshikimate 1-carboxyvinyltransferase: aroA1 (MN0502_21670).
7) 5-O-(1-Carboxyvinyl)-3-phosphoshikimate => Chorismate. 5-O-(1-Carboxyvinyl)-3-phosphoshikimate <=> Chorismate + Orthophosphate (R01714, EC 4.2.3.5). Catalysed by chorismate synthase: aroC (MN0502_18170).

[Further reactions]
N-(5-Phospho-D-ribosyl)anthranilate <=> 1-(2-Carboxyphenylamino)-1-deoxy-D-ribulose 5-phosphate (R03509, EC 5.3.1.24). Catalysed by phosphoribosyl isomerase A: hisA (MN0502_12520).
1-(2-Carboxyphenylamino)-1-deoxy-D-ribulose 5-phosphate <=> Indoleglycerol phosphate. 1-(2-Carboxyphenylamino)-1-deoxy-D-ribulose 5-phosphate <=> Indoleglycerol phosphate + CO2 + H2O (R03508, EC 4.1.1.48). Catalysed by indole-3-glycerol phosphate synthase: trpC (MN0502_15660).
Indoleglycerol phosphate <=> L-Tryptophan. L-Serine + Indoleglycerol phosphate <=> L-Tryptophan + D-Glyceraldehyde 3-phosphate + H2O (R02722, EC 4.2.1.20). Catalysed by tryptophan synthase alpha chain: trpA (MN0502_15680).
Phenylpyruvate <=> L-Phenylalanine. L-Phenylalanine + 2-Oxoglutarate <=> Phenylpyruvate + L-Glutamate (R00694, EC 2.6.1.9). Catalysed by histidinol-phosphate aminotransferase: hisC (MN0502_12480), pat (MN0502_31620).
3-(4-Hydroxyphenyl)pyruvate <=> L-Tyrosine. L-Tyrosine + 2-Oxoglutarate <=> 3-(4-Hydroxyphenyl)pyruvate + L-Glutamate (R00734, EC 2.6.1.9). Catalysed by histidinol-phosphate aminotransferase: hisC, pat.
Indoleglycerol phosphate <=> Indole. Indoleglycerol phosphate <=> Indole + D-Glyceraldehyde 3-phosphate (R02340, EC 4.2.1.20). Catalysed by tryptophan synthase alpha chain: trpA.
Indole => L-Tryptophan. L-Serine + Indole <=> L-Tryptophan + H2O (R00674, EC 4.2.1.20). Catalysed by tryptophan synthase alpha chain: trpA.

This pathway is Phenylalanine, tyrosine and tryptophan biosynthesis - Arthrobacter sp. MN05-02.
KEGG pathway artm00400
Class: Metabolism > Amino acid metabolism

[Modules complete in this genome]
Shikimate pathway, phosphoenolpyruvate + erythrose-4P => chorismate (M00022)
